# Cardiolipin Biosynthesis CL(i-14:0/i-16:0/i-14:0/18:2(9Z,11Z)) (SMP0063099, PW064058)

Organism: Homo sapiens
Category: Disease

## Description
Cardiolipin (CL) is an important component of the inner mitochondrial membrane where it constitutes about 20% of the total lipid composition. It is essential for the optimal function of numerous enzymes that are involved in mitochondrial energy metabolism. (Wikipedia) Cardiolipin biosynthesis occurs mainly in the mitochondria, but there also exists an alternative synthesis route for CDP-diacylglycerol that takes place in the endoplasmic reticulum. This second route may supplement this pathway. All membrane-localized enzymes are coloured dark green in the image. First, dihydroxyacetone phosphate (or glycerone phosphate) from glycolysis is used by the cytosolic enzyme glycerol-3-phosphate dehydrogenase [NAD(+)] to synthesize sn-glycerol 3-phosphate. Second, the mitochondrial outer membrane enzyme glycerol-3-phosphate acyltransferase esterifies an acyl-group to the sn-1 position of sn-glycerol 3-phosphate to form 1-acyl-sn-glycerol 3-phosphate (lysophosphatidic acid or LPA). Third, the enzyme 1-acyl-sn-glycerol-3-phosphate acyltransferase converts LPA into phosphatidic acid (PA or 1,2-diacyl-sn-glycerol 3-phosphate) by esterifying an acyl-group to the sn-2 position of the glycerol backbone. PA is then transferred to the inner mitochondrial membrane to continue cardiolipin synthesis. Fourth, magnesium-dependent phosphatidate cytidylyltransferase catalyzes the conversion of PA into CDP-diacylglycerol. Fifth, CDP-diacylglycerol--glycerol-3-phosphate 3-phosphatidyltransferase synthesizes phosphatidylglycerophosphate (PGP). Sixth, phosphatidylglycerophosphatase and protein-tyrosine phosphatase dephosphorylates PGP to form phosphatidylglycerol (PG). Last, cardiolipin synthase catalyzes the synthesis of cardiolipin by transferring a phosphatidyl group from a second CDP-diacylglycerol to PG. It requires a divalent metal cation cofactor. Newly synthesized cardiolipins undergo remodeling, a process carried out by the enzyme tafazzin. A mutated tafazzin gene disrupts this post-synthetic remodeling and causes Barth syndrome (BTHS), an X-linked human disease (PMID: 16973164). BTHS patients seem to lack acyl specificity and consequently, many potential cardiolipin species can exist (PMID: 16226238).

## Reactions and transport
1. NADH + Dihydroxyacetone phosphate + Hydrogen Ion => NAD + Glycerol 3-phosphate; catalyst: Glycerol-3-phosphate dehydrogenase [NAD(+)], cytoplasmic (GPD1)
2. Isotetradecanoyl-CoA + Glycerol 3-phosphate => Coenzyme A + LPA(i-14:0/0:0); catalyst: Glycerol-3-phosphate acyltransferase 1, mitochondrial (GPAM)
3. LPA(i-14:0/0:0) + Isohexadecanoyl-CoA => Coenzyme A + PA(i-14:0/i-16:0); catalyst: 1-acyl-sn-glycerol-3-phosphate acyltransferase epsilon (AGPAT5)
4. Cytidine triphosphate + PA(i-14:0/i-16:0) => CDP-DG(i-14:0/i-16:0) + Pyrophosphate; catalyst: Phosphatidate cytidylyltransferase 2 (CDS2); EC 2.7.7.41
5. CDP-DG(i-14:0/i-16:0) + Glycerol 3-phosphate => Cytidine monophosphate + PGP(i-14:0/i-16:0); catalyst: CDP-diacylglycerol--glycerol-3-phosphate 3-phosphatidyltransferase, mitochondrial (PGS1); EC 2.7.8.5
6. Water + PGP(i-14:0/i-16:0) => PG(i-14:0/i-16:0) + Phosphate; catalyst: Phosphatidylglycerophosphatase and protein-tyrosine phosphatase 1 (PTPMT1)
7. PG(i-14:0/i-16:0) + CDP-DG(i-14:0/18:2(9Z,11Z)) => Cytidine monophosphate + CL(i-14:0/i-16:0/i-14:0/18:2(9Z,11Z)); catalyst: Cardiolipin synthase (CRLS1)

## Linked pathways
Glycolysis via Dihydroxyacetone phosphate

## Proteins
Phosphatidate cytidylyltransferase 2 (CDS2, O95674); Cardiolipin synthase (CRLS1, Q9UJA2); CDP-diacylglycerol--glycerol-3-phosphate 3-phosphatidyltransferase, mitochondrial (PGS1, Q32NB8); Glycerol-3-phosphate acyltransferase 1, mitochondrial (GPAM, Q9HCL2); Glycerol-3-phosphate dehydrogenase [NAD(+)], cytoplasmic (GPD1, P21695); Phosphatidylglycerophosphatase and protein-tyrosine phosphatase 1 (PTPMT1, Q8WUK0); 1-acyl-sn-glycerol-3-phosphate acyltransferase epsilon (AGPAT5, Q9NUQ2)

## Metabolites
CDP-DG(i-14:0/18:2(9Z,11Z)); CDP-DG(i-14:0/i-16:0); CL(i-14:0/i-16:0/i-14:0/18:2(9Z,11Z)); Coenzyme A; Cytidine monophosphate; Cytidine triphosphate; Dihydroxyacetone phosphate; Glycerol 3-phosphate; Hydrogen Ion; Isohexadecanoyl-CoA; Isotetradecanoyl-CoA; LPA(i-14:0/0:0); NAD; NADH; PA(i-14:0/i-16:0); PG(i-14:0/i-16:0); PGP(i-14:0/i-16:0); Phosphate; Pyrophosphate; Water

## References
PMID 16678169, PMID 21173190, PMID 22409430, PMID 18238778, PMID 16460752, PMID 24549054, PMID 7772607, PMID 14702039, PMID 17974005